One subsystem of AGORA2 Staphylococcus aureus M0676, a genome-scale metabolic model of Staphylococcus aureus M0676, version 2.01: 7 reactions and 8 genes.

- 1-Pyrroline-5-carboxylate + 2 H2O + NAD+ => L-glutamate + H+ + NADH in the cytosol. 1-pyrroline-5-carboxylate dehydrogenase (EC 1.5.1.12), encoded by U35_RS16365.
- ATP + L-glutamate + Ammonium => ADP + L-glutamine + H+ + phosphate in the cytosol. Glutamine Synthetase (EC 6.3.1.2), encoded by 1158691.3.1216_18.peg.
- 2 L-glutamate + NADP+ <=> 2-Oxoglutarate + L-glutamine + H+ + NADPH in the cytosol. L-Glutamate:NADP+ oxidoreductase (transaminating) (EC 1.4.1.13), encoded by U35_RS05960 and U35_RS05955.
- 2-Oxoglutarate + D-alanine <=> D-Glutamate + Pyruvate in the cytosol. D-alanine transaminase (EC 2.6.1.21), encoded by U35_RS12255.
- D-Glutamate <=> L-glutamate in the cytosol. glutamate racemase (EC 5.1.1.3), encoded by 1158691.3.1051.peg.
- 2-Oxoglutarate + L-glutamine + H+ + NADH => 2 L-glutamate + NAD+ in the cytosol. glutamate synthase (NADH2) (EC 1.4.1.13), encoded by 1158691.3.391_1.peg or 1158691.3.392_2.peg.
- L-Glutamate 5-semialdehyde + H2O + NAD+ => L-glutamate + 2 H+ + NADH in the cytosol. 1-pyrroline-5-carboxylate dehydrogenase (EC 1.5.1.12), encoded by U35_RS16365.

Subsystem: Glutamate metabolism